Pyrimidine metabolism in Bacillus sp. FJAT-45037
Subsystem of 2011007.0 (lanl/friendlyNets), a genome-scale metabolic model of Bacillus sp. FJAT-45037. It holds 63 reactions and 39 genes.
The model file names no subsystems; reactions are grouped by the subsystem or pathway that their identifiers have in BiGG, VMH, KEGG or MetaCyc, so a group may be only a fragment of its pathway.

- ATP + CMP + H+ ⇌ ADP + CDP in the cytosol. ATP:CMP phosphotransferase (EC 2.7.4.14, 2.7.4.25), encoded by WP_100372680.1.
- CDP + trdrd → H2O + dCDP + trdox in the cytosol. 2'-Deoxycytidine diphosphate:oxidized-thioredoxin 2'-oxidoreductase (EC 1.17.4.1), encoded by WP_100371673.1 or WP_100371674.1.
- dCDP + ATP ⇌ dCTP + ADP in the cytosol. ATP:dCDP phosphotransferase (EC 2.7.4.6), encoded by WP_100372701.1.
- Cytidine + dCTP ⇌ CMP + H+ + dCDP in the cytosol. dCTP:cytidine 5'-phosphotransferase (EC 2.7.1.48), encoded by WP_100372013.1.
- dCMP + ATP + H+ ⇌ ADP + dCDP in the cytosol. ATP:dCMP phosphotransferase (EC 2.7.4.14, 2.7.4.25), encoded by WP_100372680.1.
- Uridine + dCTP ⇌ H+ + UMP + dCDP in the cytosol. dCTP:uridine 5'-phosphotransferase (EC 2.7.1.48), encoded by WP_100372013.1.
- dATP + Uridine ⇌ dADP + H+ + UMP in the cytosol. dATP:uridine 5'-phosphotransferase (EC 2.7.1.48), encoded by WP_100372013.1.
- H2O + UMP → Phosphate + Uridine in the cytosol. Uridine 5'-monophosphate phosphohydrolase (EC 3.1.3.5), encoded by WP_232718652.1 or WP_100372420.1.
- Uridine + TTP → H+ + UMP + dTDP in the cytosol. dTTP:uridine 5'-phosphotransferase (EC 2.7.1.48), encoded by WP_100372013.1.
- dGTP + Uridine ⇌ H+ + UMP + dGDP in the cytosol. dGTP:uridine 5'-phosphotransferase (EC 2.7.1.48), encoded by WP_100372013.1.
- ATP + H+ + UMP ⇌ ADP + UDP in the cytosol. ATP:UMP phosphotransferase (EC 2.7.4.14, 2.7.4.22, 2.7.4.4), encoded by WP_100373177.1.
- Uridine + dUTP ⇌ H+ + UMP + dUDP in the cytosol. dUTP:uridine 5'-phosphotransferase (EC 2.7.1.48), encoded by WP_100372013.1.
- ITP + Uridine ⇌ H+ + IDP + UMP in the cytosol. ITP:uridine 5'-phosphotransferase (EC 2.7.1.48), encoded by WP_100372013.1.
- ITP + Cytidine ⇌ IDP + CMP + H+ in the cytosol. ITP:cytidine 5'-phosphotransferase (EC 2.7.1.48), encoded by WP_100372013.1.
- dUTP + Cytidine ⇌ dUDP + CMP + H+ in the cytosol. dUTP:cytidine 5'-phosphotransferase (EC 2.7.1.48), encoded by WP_100372013.1.
- ATP + dUDP ⇌ ADP + dUTP in the cytosol. ATP:dUDP phosphotransferase (EC 2.7.4.6), encoded by WP_100372701.1.
- ATP + H+ + dUMP ⇌ ADP + dUDP in the cytosol. ATP:dUMP phosphotransferase (EC 2.7.4.4, 2.7.4.9), encoded by WP_100374359.1.
- dGTP + Cytidine ⇌ CMP + H+ + dGDP in the cytosol. dGTP:cytidine 5'-phosphotransferase (EC 2.7.1.48), encoded by WP_100372013.1.
- ATP + dTDP ⇌ ADP + TTP in the cytosol. ATP:dTDP phosphotransferase (EC 2.7.4.6), encoded by WP_100372701.1.
- TTP + Cytidine → CMP + H+ + dTDP in the cytosol. dTTP:cytidine 5'-phosphotransferase (EC 2.7.1.48), encoded by WP_100372013.1.
- ATP + H+ + dTMP ⇌ ADP + dTDP in the cytosol. ATP:dTMP phosphotransferase (EC 2.7.4.12, 2.7.4.13, 2.7.4.9), encoded by WP_100374359.1.
- UTP + Uridine → UDP + H+ + UMP in the cytosol. UTP:uridine 5'-phosphotransferase (EC 2.7.1.48), encoded by WP_100372013.1.
- Phosphate + Uridine ⇌ Uracil + Ribose 1-phosphate in the cytosol. Uridine:phosphate alpha-D-ribosyltransferase (EC 2.4.2.2, 2.4.2.3), encoded by WP_100372583.1.
- Hydrouracil + NAD ⇌ Uracil + NADH + H+ in the cytosol. 5,6-Dihydrouracil:NAD+ oxidoreductase (EC 1.3.1.1), encoded by WP_100374738.1 or WP_100374509.1.
- Uracil + PRPP → PPi + H+ + UMP in the cytosol. UMP:diphosphate phospho-alpha-D-ribosyltransferase (EC 2.4.2.9), encoded by WP_100374649.1 and WP_100374185.1.
- Phosphate + Deoxyuridine ⇌ Uracil + deoxyribose-1-phosphate in the cytosol. deoxyuridine:orthophosphate 2-deoxy-D-ribosyltransferase (EC 2.4.2.1, 2.4.2.23, 2.4.2.3), encoded by WP_100372582.1 or WP_100374604.1 or WP_100372583.1.
- Thymidine + Phosphate ⇌ Thymine + deoxyribose-1-phosphate in the cytosol. thymidine:phosphate deoxy-alpha-D-ribosyltransferase (EC 2.4.2.2, 2.4.2.4), encoded by WP_100372583.1.
- Phosphate + Cytidine ⇌ Cytosine + Ribose 1-phosphate in the cytosol. Cytidine:orthophosphate alpha-D-ribosyltransferase (EC 2.4.2.2), encoded by WP_100372583.1.
- GTP + Uridine → GDP + H+ + UMP in the cytosol. GTP:uridine 5'-phosphotransferase (EC 2.7.1.48), encoded by WP_100372013.1.
- ATP + Uridine → ADP + H+ + UMP in the cytosol. ATP:uridine 5'-phosphotransferase (EC 2.7.1.48), encoded by WP_100372013.1.
- dATP + Cytidine ⇌ CMP + H+ + dADP in the cytosol. dATP:cytidine 5'-phosphotransferase (EC 2.7.1.48), encoded by WP_100372013.1.
- NADPH + H+ + trdox ⇌ NADP + trdrd in the cytosol. NADPH:oxidized-thioredoxin oxidoreductase (EC 1.6.4.5, 1.8.1.9), encoded by WP_100374688.1 or WP_100373995.1 or WP_100374610.1.
- UDP + trdrd → H2O + dUDP + trdox in the cytosol. 2'-Deoxyuridine 5'-diphosphate:oxidized-thioredoxin 2'-oxidoreductase (EC 1.17.4.1), encoded by WP_100371673.1 or WP_100371674.1.
- ATP + CDP ⇌ ADP + CTP in the cytosol. ATP:CDP phosphotransferase (EC 2.7.4.6), encoded by WP_100372701.1.
- H2O + CTP → PPi + CMP + 2 H+ in the cytosol. CTP diphosphohydrolase (diphosphate-forming) (EC 3.6.1.-, 3.6.1.65, 3.6.1.8), encoded by WP_198507873.1.
- 2'-Deoxy-5-hydroxymethylcytidine-5'-diphosphate + ATP → 2'-Deoxy-5-hydroxymethylcytidine-5'-triphosphate + ADP in the cytosol. ATP:2'-deoxy-5-hydroxymethylcytidine-5'-diphosphate phosphotransferase (EC 2.7.4.6), encoded by WP_100372701.1.
- S-Dihydroorotate + H2O ⇌ N-Carbamoyl-L-aspartate + H+ in the cytosol. (S)-Dihydroorotate amidohydrolase (EC 3.5.2.3), encoded by WP_100373268.1.
- H2O + CMP → Phosphate + Cytidine in the cytosol. Cytidine-5'-monophosphate phosphohydrolase (EC 3.1.3.5, 3.1.3.91), encoded by WP_232718652.1 or WP_100372420.1.
- GTP + Cytidine → GDP + CMP + H+ in the cytosol. GTP:cytidine 5'-phosphotransferase (EC 2.7.1.-, 2.7.1.48), encoded by WP_100372013.1.
- ATP + Cytidine → ADP + CMP + H+ in the cytosol. ATP:cytidine 5'-phosphotransferase (EC 2.7.1.-, 2.7.1.213, 2.7.1.48), encoded by WP_100372013.1.
- UTP + Cytidine → UDP + CMP + H+ in the cytosol. UTP:cytidine 5'-phosphotransferase (EC 2.7.1.48), encoded by WP_100372013.1.
- H2O + H+ + Cytidine → NH3 + Uridine in the cytosol. Cytidine aminohydrolase (EC 3.5.4.5), encoded by WP_232718557.1.
- UppppU + H2O → UTP + H+ + UMP in the cytosol. P1,P4-bis(5'-uridyl)-tetraphosphate uridylohydrolase (EC 3.6.1.17), encoded by WP_100373484.1.
- H2O + UTP → PPi + 2 H+ + UMP in the cytosol. Uridine triphosphate pyrophosphohydrolase (EC 3.6.1.19, 3.6.1.8), encoded by WP_198507873.1.
- H2O + ATP + L-Glutamine + UTP → ADP + Phosphate + L-Glutamate + CTP + 2 H+ in the cytosol. UTP:L-glutamine amido-ligase (ADP-forming) (EC 6.3.4.2), encoded by WP_100374208.1.
- ATP + NH3 + UTP → ADP + Phosphate + CTP + 2 H+ in the cytosol. UTP:ammonia ligase(ADP-forming) (EC 6.3.4.2), encoded by WP_100374208.1.
- ATP + UDP ⇌ ADP + UTP in the cytosol. ATP:UDP phosphotransferase (EC 2.7.4.6), encoded by WP_100372701.1.
- H2O + 2 ATP + L-Glutamine + H2CO3 → 2 ADP + Phosphate + L-Glutamate + 2 H+ + Carbamoylphosphate in the cytosol. hydrogen-carbonate:L-glutamine amido-ligase (ADP-forming, carbamate-phosphorylating) (EC 6.3.5.5), encoded by (WP_100373533.1 or WP_100373267.1) and (WP_100374648.1 or WP_100373534.1).
- L-Aspartate + Carbamoylphosphate → Phosphate + H+ + N-Carbamoyl-L-aspartate in the cytosol. Carbamoyl-phosphate:L-aspartate carbamoyltransferase (EC 2.1.3.2), encoded by WP_232718717.1.
- NAD + S-Dihydroorotate ⇌ NADH + H+ + Orotate in the cytosol. (S)-dihydroorotate:NAD+ oxidoreductase (EC 1.3.1.14, 1.3.3.2), encoded by WP_100373266.1 or WP_100373265.1.
- Orotate + PRPP → PPi + H+ + Orotidylic acid in the cytosol. Orotidine-5'-phosphate:diphosphate phospho-alpha-D-ribosyl-transferase (EC 2.4.2.10), encoded by WP_157796517.1.
- Orotidylic acid + H+ → UMP + CO2 in the cytosol. orotidine-5'-phosphate carboxy-lyase (UMP-forming) (EC 4.1.1.23), encoded by WP_100373264.1.
- H2O + Hydrouracil → 3-Ureidopropanoate + H+ in the cytosol. 5,6-Dihydrouracil amidohydrolase (EC 3.5.2.2), encoded by WP_100374510.1.
- Dihydrothymine + H2O → 3-Ureidoisobutyrate + H+ in the cytosol. 5,6-Dihydrothymine amidohydrolase (EC 3.5.2.2), encoded by WP_100374510.1.
- H2O + dCMP → Deoxycytidine + Phosphate in the cytosol. 2'-Deoxycytidine 5'-monophosphate phosphohydrolase (EC 3.1.3.-, 3.1.3.5), encoded by WP_232718652.1 or WP_100372420.1.
- ATP + Deoxycytidine → ADP + H+ + dCMP in the cytosol. ATP:deoxycitidine 5'-phosphotransferase (EC 2.7.1.145, 2.7.1.74), encoded by WP_100373851.1.
- H2O + H+ + dCMP → dUMP + NH3 in the cytosol. dCMP aminohydrolase (EC 3.5.4.12), encoded by WP_100372224.1.
- H2O + dUMP → Phosphate + Deoxyuridine in the cytosol. 2'-Deoxyuridine 5'-monophosphate phosphohydrolase (EC 3.1.3.5), encoded by WP_232718652.1 or WP_100372420.1.
- Deoxyuridine + ATP → ADP + H+ + dUMP in the cytosol. ATP:deoxyuridine 5'-phosphotransferase (EC 2.7.1.21), encoded by WP_100374199.1.
- 5-10-Methylenetetrahydrofolate + dUMP → dTMP + Dihydrofolate in the cytosol. 5,10-Methylenetetrahydrofolate:dUMP C-methyltransferase (EC 2.1.1.45), encoded by WP_100373092.1 or WP_100373946.1.
- dTMP + H2O → Phosphate + Thymidine in the cytosol. Thymidylate 5'-phosphohydrolase (EC 3.1.3.35, 3.1.3.5), encoded by WP_232718652.1 or WP_100372420.1.
- ATP + Thymidine → ADP + H+ + dTMP in the cytosol. ATP:thymidine 5'-phosphotransferase (EC 2.7.1.21), encoded by WP_100374199.1.
- H2O + H+ + Deoxycytidine → NH3 + Deoxyuridine in the cytosol. Deoxycytidine aminohydrolase (EC 3.5.4.14, 3.5.4.5), encoded by WP_232718557.1.